AGORA2 Lactobacillus paracasei subsp paracasei Lpp230: Tryptophan metabolism
Organism: Lactobacillus paracasei subsp paracasei Lpp230
11 reactions and 10 genes.
Reactions are grouped by the subsystem they have in other AGORA2 strains.

1. 3-Hydroxykynurenamine Decarboxy-Lyase (3HXKYNDCL), EC 1.1.1.59
   3-hydroxy-L-kynurenine + H+ => 3-Hydroxykynurenamine + CO2  (cytoplasm)
   Genes: WP_003568058.1

2. Acetyl Coenzyme A C-Acetyltransferase (ACACT1r), EC 2.3.1.9
   2 Acetyl-CoA <=> Acetoacetyl-CoA + CoA  (cytoplasm)
   Rhea 21039; KEGG R00238; MetaNetX MNXR95194

3. anthranilate phosphoribosyltransferase (ANPRT), EC 2.4.2.18
   anthranilate + 5-Phospho-alpha-D-ribose 1-diphosphate => Diphosphate + N-(5-Phospho-D-ribosyl)anthranilate  (cytoplasm)
   Genes: 1256219.3.2680_5.peg
   MetaNetX MNXR68365

4. phosphoribosylanthranilate isomerase (PRAI), EC 5.3.1.24
   N-(5-Phospho-D-ribosyl)anthranilate <=> 1-(2-Carboxyphenylamino)-1-deoxy-D-ribulose 5-phosphate  (cytoplasm)
   Genes: 1256219.3.2682_6.peg
   MetaNetX MNXR4422

5. indole-3-glycerol-phosphate synthase (IGPS), EC 4.1.1.48
   1-(2-Carboxyphenylamino)-1-deoxy-D-ribulose 5-phosphate + H+ => C-(3-Indolyl)-glycerol 3-phosphate + CO2 + H2O  (cytoplasm)
   Genes: 1256219.3.2681_9.peg
   MetaNetX MNXR3091

6. tryptophan synthase (indoleglycerol phosphate) (TRPS1), EC 4.2.1.20
   C-(3-Indolyl)-glycerol 3-phosphate + L-serine => Glyceraldehyde 3-phosphate + H2O + L-tryptophan  (cytoplasm)
   Genes: 1256219.3.2683_11.peg or 1256219.3.2684_10.peg
   MetaNetX MNXR7565

7. (1S,2R)-1-C-(indol-3-yl)glycerol 3-phosphate (TRPS3r), EC 4.2.1.20
   C-(3-Indolyl)-glycerol 3-phosphate <=> Glyceraldehyde 3-phosphate + Indole  (cytoplasm)
   Genes: LPP230_RS00955 and LPP230_RS00960
   MetaNetX MNXR9546

8. tryptophan synthase (indole) (TRPS2), EC 4.2.1.122, 4.2.1.20
   Indole + L-serine => H2O + L-tryptophan  (cytoplasm)
   Genes: LPP230_RS00955 and LPP230_RS00960

9. 5-(2-Formylethyl)-4,6-dihydroxypicolinate: NADP+ Oxidoreductase (FEDHPNTOR)
   5-(beta-Formylethyl)-4,6-dihydroxypicolinate + H2O + NADP+ <=> 5-(beta-Carboxyethyl)-4,6-dihydroxypicolinate + 2 H+ + NADPH  (cytoplasm)
   Genes: WP_016385042.1 or LPP230_RS01050

10. 5-(2-Formylethyl)-4,6-dihydroxypicolinate: NAD+ Oxidoreductase (FEDHPOR)
   5-(beta-Formylethyl)-4,6-dihydroxypicolinate + H2O + NAD+ <=> 5-(beta-Carboxyethyl)-4,6-dihydroxypicolinate + 2 H+ + NADH  (cytoplasm)
   Genes: LPP230_RS01050 or WP_016385042.1

11. 3-Hydroxyanthranilate carboxylyase (HACL)
   3-hydroxyanthranilate <=> 2-Aminophenol + CO2  (cytoplasm)
   Genes: WP_003568058.1

Genes: WP_003568058.1, 1256219.3.2680_5.peg, WP_016385042.1, LPP230_RS01050, 1256219.3.2681_9.peg, 1256219.3.2682_6.peg, 1256219.3.2683_11.peg, 1256219.3.2684_10.peg, LPP230_RS00955, LPP230_RS00960